A KEGG organism pathway
Organism: Mycobacterium paraintracellulare (Prokaryotes > Bacteria > Actinomycetota > Mycobacterium)
Genes are placed on KEGG's reference pathway by orthology. The organism may not use every step.

[Reaction sequence 1 (genes listed for only part of it)]
1. trans-Cinnamate => cis-3-(3-Carboxyethenyl)-3,5-cyclohexadiene-1,2-diol. trans-Cinnamate + Oxygen + NADH + H+ <=> cis-3-(3-Carboxyethenyl)-3,5-cyclohexadiene-1,2-diol + NAD+ (R06783, EC 1.14.12.19). Catalysed by 3-phenylpropionate/trans-cinnamate dioxygenase ferredoxin reductase component: OCQ_25350.
2. cis-3-(3-Carboxyethenyl)-3,5-cyclohexadiene-1,2-diol => trans-2,3-Dihydroxycinnamate. Reaction R06785. No gene is listed for this step.
3. From the substrate of step 1: trans-Cinnamate => trans-3-Hydroxycinnamate. Reaction R06781. No gene is listed for this step.
4. trans-3-Hydroxycinnamate => trans-2,3-Dihydroxycinnamate. trans-3-Hydroxycinnamate + Oxygen + NADH + H+ <=> trans-2,3-Dihydroxycinnamate + H2O + NAD+ (R06787, EC 1.14.13.127). Catalysed by 3-(3-hydroxy-phenyl)propionate hydroxylase: OCQ_07490.
5. trans-2,3-Dihydroxycinnamate => 2-Hydroxy-6-ketononatrienedioate. trans-2,3-Dihydroxycinnamate + Oxygen <=> 2-Hydroxy-6-ketononatrienedioate (R06788, EC 1.13.11.16). Catalysed by 2,3-dihydroxyphenylpropionate 1,2-dioxygenase: OCQ_07500, OCQ_28050.
6. 2-Hydroxy-6-ketononatrienedioate => 2-Hydroxy-2,4-pentadienoate. 2-Hydroxy-6-ketononatrienedioate + H2O <=> 2-Hydroxy-2,4-pentadienoate + Fumarate (R06789, EC 3.7.1.14). Catalysed by 2-hydroxy-6-oxonona-2,4-dienedioate hydrolase: OCQ_07480, OCQ_08090.
7. 2-Hydroxy-2,4-pentadienoate => 4-Hydroxy-2-oxopentanoate. 2-Hydroxy-2,4-pentadienoate + H2O <=> 4-Hydroxy-2-oxopentanoate (R02601, EC 4.2.1.80). Catalysed by 2-keto-4-pentenoate hydratase: OCQ_05500.
8. 4-Hydroxy-2-oxopentanoate => Acetaldehyde. Acetaldehyde + Pyruvate <=> 4-Hydroxy-2-oxopentanoate (R00750, EC 4.1.3.39). Catalysed by 4-hydroxy 2-oxovalerate aldolase: OCQ_05520.
9. Acetaldehyde => Acetyl-CoA. Acetaldehyde + CoA + NAD+ <=> Acetyl-CoA + NADH + H+ (R00228, EC 1.2.1.10). Catalysed by acetaldehyde dehydrogenase: OCQ_05510.

[Further reactions]
- 2-Hydroxymuconate semialdehyde => 2-Hydroxy-2,4-pentadienoate. 2-Hydroxy-2,4-pentadienoate + Formate <=> 2-Hydroxymuconate semialdehyde + H2O (R02604, EC 3.7.1.9). Catalysed by 2-hydroxymuconate-semialdehyde hydrolase: OCQ_07550.
- 2-Hydroxy-5-methyl-cis,cis-muconic semialdehyde => 2-Hydroxy-cis-hex-2,4-dienoate. 2-Hydroxy-5-methyl-cis,cis-muconic semialdehyde + H2O <=> Formate + 2-Hydroxy-cis-hex-2,4-dienoate (R05865, EC 3.7.1.9). Catalysed by 2-hydroxymuconate-semialdehyde hydrolase: OCQ_07550.
- E-Phenylitaconyl-CoA => (2S)-[(R)-Hydroxy(phenyl)methyl]succinyl-CoA. E-Phenylitaconyl-CoA + H2O <=> (2S)-[(R)-Hydroxy(phenyl)methyl]succinyl-CoA (R05599, EC 4.2.1.180). Catalysed by (E)-benzylidenesuccinyl-CoA hydratase: OCQ_28520.
- 2-Oxo-2,3-dihydrofuran-5-acetate => 3-Oxoadipate. 2-Oxo-2,3-dihydrofuran-5-acetate + H2O <=> 3-Oxoadipate (R02991, EC 3.1.1.24). Catalysed by 3-oxoadipate enol-lactonase: OCQ_49780.
- 2-Hydroxycyclohexane-1-carbonyl-CoA => 2-Oxocyclohexane-1-carbonyl-CoA. 2-Hydroxycyclohexane-1-carbonyl-CoA + NAD+ <=> 2-Oxocyclohexane-1-carbonyl-CoA + NADH + H+ (R05582, EC 1.1.1.-). Catalysed by 2-hydroxycyclohexanecarboxyl-CoA dehydrogenase: OCQ_00840, OCQ_08260, OCQ_16420, OCQ_27020, OCQ_39110, OCQ_47790.
- Succinate + 2-Hydroxy-2,4-pentadienoate => 2-Hydroxy-6-oxonona-2,4-diene-1,9-dioate. 2-Hydroxy-2,4-pentadienoate + Succinate <=> 2-Hydroxy-6-oxonona-2,4-diene-1,9-dioate + H2O (R02603, EC 3.7.1.14). Catalysed by 2-hydroxy-6-oxonona-2,4-dienedioate hydrolase: OCQ_07480, OCQ_08090.
- 3,4-Dihydroxybenzoate => 3-Carboxy-cis,cis-muconate. 3,4-Dihydroxybenzoate + Oxygen <=> 3-Carboxy-cis,cis-muconate (R01631, EC 1.13.11.3). Catalysed by protocatechuate 3,4-dioxygenase, alpha subunit: OCQ_34580; protocatechuate 3,4-dioxygenase, beta subunit: OCQ_34590.
- 3-Carboxy-cis,cis-muconate => 2-Carboxy-2,5-dihydro-5-oxofuran-2-acetate. 2-Carboxy-2,5-dihydro-5-oxofuran-2-acetate <=> 3-Carboxy-cis,cis-muconate (R03307, EC 5.5.1.2). Catalysed by 3-carboxy-cis,cis-muconate cycloisomerase: OCQ_34570.
- 2-Carboxy-2,5-dihydro-5-oxofuran-2-acetate => 2-Oxo-2,3-dihydrofuran-5-acetate. 2-Carboxy-2,5-dihydro-5-oxofuran-2-acetate <=> 2-Oxo-2,3-dihydrofuran-5-acetate + CO2 (R03470, EC 4.1.1.44). Catalysed by 4-carboxymuconolactone decarboxylase: OCQ_06230, OCQ_07850, OCQ_08140, OCQ_29000, OCQ_35090, OCQ_39070.
- Phenol => 4-Hydroxybenzoate. 4-Hydroxybenzoate <=> Phenol + CO2 (R01238, EC 4.1.1.61). Catalysed by flavin prenyltransferase: OCQ_40920.
- Cyclohexanone => epsilon-Caprolactone. Cyclohexanone + Oxygen + NADPH + H+ <=> epsilon-Caprolactone + NADP+ + H2O (R02231, EC 1.14.13.22). Catalysed by cyclohexanone monooxygenase: OCQ_50420, OCQ_51340.
- 3,4-Dihydroxy-9,10-secoandrosta-1,3,5(10)-triene-9,17-dione => 3-Hydroxy-5,9,17-trioxo-4,5:9,10-disecoandrosta-1(10),2-dien-4-oate. 3,4-Dihydroxy-9,10-secoandrosta-1,3,5(10)-triene-9,17-dione + Oxygen <=> 3-Hydroxy-5,9,17-trioxo-4,5:9,10-disecoandrosta-1(10),2-dien-4-oate (R04597, EC 1.13.11.25). Catalysed by 3,4-dihydroxy-9,10-secoandrosta-1,3,5(10)-triene-9,17-dione 4,5-dioxygenase: OCQ_05170, OCQ_27150.
- 3-Hydroxy-5,9,17-trioxo-4,5:9,10-disecoandrosta-1(10),2-dien-4-oate => 3-[(3aS,4S,7aS)-7a-Methyl-1,5-dioxo-octahydro-1H-inden-4-yl]propanoate. 3-Hydroxy-5,9,17-trioxo-4,5:9,10-disecoandrosta-1(10),2-dien-4-oate + H2O <=> 3-[(3aS,4S,7aS)-7a-Methyl-1,5-dioxo-octahydro-1H-inden-4-yl]propanoate + (2Z,4Z)-2-Hydroxyhexa-2,4-dienoate (R09883, EC 3.7.1.17). Catalysed by 4,5:9,10-diseco-3-hydroxy-5,9,17-trioxoandrosta-1(10),2-diene-4-oate hydrolase: OCQ_05160.
- 2-Hydroxy-6-oxoocta-2,4,7-trienoate => Acrylic acid + 2-Hydroxy-2,4-pentadienoate. 2-Hydroxy-6-oxoocta-2,4,7-trienoate + H2O <=> 2-Hydroxy-2,4-pentadienoate + Acrylic acid (R05362, EC 3.7.1.9). Catalysed by 2-hydroxymuconate-semialdehyde hydrolase: OCQ_07550.
- 3-(3-Hydroxyphenyl)propanoic acid => 3-(2,3-Dihydroxyphenyl)propanoate. 3-(3-Hydroxyphenyl)propanoic acid + Oxygen + NADH + H+ <=> 3-(2,3-Dihydroxyphenyl)propanoate + H2O + NAD+ (R06786, EC 1.14.13.127). Catalysed by 3-(3-hydroxy-phenyl)propionate hydroxylase: OCQ_07490.
- 3-(2,3-Dihydroxyphenyl)propanoate => 2-Hydroxy-6-oxonona-2,4-diene-1,9-dioate. 3-(2,3-Dihydroxyphenyl)propanoate + Oxygen <=> 2-Hydroxy-6-oxonona-2,4-diene-1,9-dioate (R04376, EC 1.13.11.16). Catalysed by 2,3-dihydroxyphenylpropionate 1,2-dioxygenase: OCQ_07500, OCQ_28050.
- Phenylpropanoate => cis-3-(Carboxy-ethyl)-3,5-cyclo-hexadiene-1,2-diol. Phenylpropanoate + Oxygen + NADH + H+ <=> cis-3-(Carboxy-ethyl)-3,5-cyclo-hexadiene-1,2-diol + NAD+ (R06782, EC 1.14.12.19). Catalysed by 3-phenylpropionate/trans-cinnamate dioxygenase ferredoxin reductase component: OCQ_25350.
- 1-Hydroxymethylnaphthalene => 1-Naphthaldehyde. 1-Hydroxymethylnaphthalene + NAD+ <=> 1-Naphthaldehyde + NADH + H+ (R06917, EC 1.1.1.1). Catalysed by S-(hydroxymethyl)glutathione dehydrogenase / alcohol dehydrogenase: OCQ_06130, OCQ_19730; alcohol dehydrogenase, propanol-preferring: OCQ_25430.
- (2-Naphthyl)methanol => 2-Naphthaldehyde. (2-Naphthyl)methanol + NAD+ <=> 2-Naphthaldehyde + NADH + H+ (R06927, EC 1.1.1.1). Catalysed by S-(hydroxymethyl)glutathione dehydrogenase / alcohol dehydrogenase: OCQ_06130, OCQ_19730; alcohol dehydrogenase, propanol-preferring: OCQ_25430.

This pathway is Degradation of aromatic compounds - Mycobacterium paraintracellulare.
KEGG pathway mir01220
Class: Pathway map

[Modules complete in this genome]
- Trans-cinnamate degradation, trans-cinnamate => acetyl-CoA (M00545)
